Path2Models BMID000000142406: Biosynthesis of vancomycin group antibiotics
Organism: Escherichia coli (strain ATCC 33849 / DSM 4235 / NCIB 12045 / K12 / DH1)
1 reaction and 4 genes.
The model assigns no subsystems; reactions are grouped by the KEGG pathway of their KEGG reaction, so a group may be only a fragment of its pathway. Arrows are two-way because the pipeline did not curate directions.

1. dTDPglucose 4,6-hydro-lyase (MNXR5009_i), EC 4.2.1.46
   H2O + dTDP-4-dehydro-6-deoxy-alpha-D-glucose ⇌ dTDP-alpha-D-glucose  (intracellular)
   Genes: EcDH1_1616 or EcDH1_4188 or MetaCyc_GJMW_1653_MONOMER or MetaCyc_GJMW_4295_MONOMER
   KEGG R06513

Genes: EcDH1_1616, EcDH1_4188, MetaCyc_GJMW_1653_MONOMER, MetaCyc_GJMW_4295_MONOMER